One subsystem of AGORA2 Clostridium culturomicsense CL 6, a genome-scale metabolic model of Clostridium culturomicsense CL 6, version 2.01: 15 reactions and 23 genes.

reaction | equation | compartment | EC | gene rule | PMID
aspartate-semialdehyde dehydrogenase | L-Aspartate 4-semialdehyde + Nicotinamide adenine dinucleotide phosphate + hydrogenphosphate ⇌ 4-Phospho-L-aspartate + proton + Nicotinamide adenine dinucleotide phosphate - reduced | cytosol | 1.2.1.11 | Clostridium_culturomicsense_CL_6.RAST.CDS.2403 | -
aspartate kinase | L-aspartate + ATP ⇌ 4-Phospho-L-aspartate + ADP | cytosol | 2.7.2.4 | Clostridium_culturomicsense_CL_6.RAST.CDS.4196 | -
Choline sulfate sulfohydrolase | Choline sulfate + Water → Choline + proton + sulfate | cytosol | 3.1.6.6 | Clostridium_culturomicsense_CL_6.RAST.CDS.2030 | -
3-Phospho-D-glycerateNAD+ 2-oxidoreductase | 3-Phospho-D-glycerate + Nicotinamide adenine dinucleotide ⇌ 3-phosphonatooxypyruvate(3-) + proton + Nicotinamide adenine dinucleotide - reduced | cytosol | 1.1.1.95 | Clostridium_culturomicsense_CL_6.RAST.CDS.828 or Clostridium_culturomicsense_CL_6.RAST.CDS.1593 or Clostridium_culturomicsense_CL_6.RAST.CDS.7 | -
Phosphoserine Phosphatase (L-Serine) | Water + O-Phospho-L-serine → hydrogenphosphate + L-serine | cytosol | 3.1.3.3 | Clostridium_culturomicsense_CL_6.RAST.CDS.3906 or Clostridium_culturomicsense_CL_6.RAST.CDS.1065 | -
glycine hydroxymethyltransferase | L-serine + 5,6,7,8-Tetrahydrofolate → Glycine + Water + 5,10-Methylenetetrahydrofolate | cytosol | - | Clostridium_culturomicsense_CL_6.RAST.CDS.1671 or Clostridium_culturomicsense_CL_6.RAST.CDS.2859 | -
glycine-cleavage complex | Glycine + proton + Lipoylprotein → S-Aminomethyldihydrolipoylprotein + Carbon dioxide | cytosol | 1.4.4.2 | Clostridium_culturomicsense_CL_6.RAST.CDS.3181 or Clostridium_culturomicsense_CL_6.RAST.CDS.3180 | -
glycine cleavage complex | S-Aminomethyldihydrolipoylprotein + 5,6,7,8-Tetrahydrofolate → Dihydrolipolprotein + 5,10-Methylenetetrahydrofolate + Ammonium | cytosol | 2.1.2.10 | Clostridium_culturomicsense_CL_6.RAST.CDS.3178 and Clostridium_culturomicsense_CL_6.RAST.CDS.3179 | -
glycine-cleavage complex | Dihydrolipolprotein + Nicotinamide adenine dinucleotide → proton + Lipoylprotein + Nicotinamide adenine dinucleotide - reduced | cytosol | 1.8.1.4 | Clostridium_culturomicsense_CL_6.RAST.CDS.3182 or (Clostridium_culturomicsense_CL_6.RAST.CDS.3179 and unknown gene) or (Clostridium_culturomicsense_CL_6.RAST.CDS.3179 and Clostridium_culturomicsense_CL_6.RAST.CDS.3180 and Clostridium_culturomicsense_CL_6.RAST.CDS.3181) | -
glycine C-acetyltransferase | Acetyl-CoA + Glycine ⇌ L-2-amino-3-oxobutanoic acid + Coenzyme A | cytosol | 2.3.1.29 | Clostridium_culturomicsense_CL_6.RAST.CDS.1775 | -
Threonine Aldolase | L-threonine ⇌ Acetaldehyde + Glycine | cytosol | 4.1.2.5 | Clostridium_culturomicsense_CL_6.RAST.CDS.903 or Clostridium_culturomicsense_CL_6.RAST.CDS.3610 | -
serine-pyruvate aminotransferase | Pyruvate + L-serine ⇌ L-alanine + 3-hydroxypyruvate | cytosol | 2.6.1.51 | Clostridium_culturomicsense_CL_6.RAST.CDS.6 and unknown gene | -
sarcosine oxidase | Water + O2 + Sarcosine → formaldehyde + Glycine + Hydrogen peroxide | cytosol | 1.5.3.1 | (Clostridium_culturomicsense_CL_6.RAST.CDS.2594 or Clostridium_culturomicsense_CL_6.RAST.CDS.2593) and unknown gene | -
Threonine Synthase | Water + O-phosphonato-L-homoserine(2-) → hydrogenphosphate + L-threonine | cytosol | 4.2.3.1 | Clostridium_culturomicsense_CL_6.RAST.CDS.3575 | -
L-threonine dehydrogenase | Nicotinamide adenine dinucleotide + L-threonine → L-2-amino-3-oxobutanoic acid + proton + Nicotinamide adenine dinucleotide - reduced | cytosol | 1.1.1.103 | Clostridium_culturomicsense_CL_6.RAST.CDS.1774 | -

Genes: Clostridium_culturomicsense_CL_6.RAST.CDS.2403, Clostridium_culturomicsense_CL_6.RAST.CDS.4196, Clostridium_culturomicsense_CL_6.RAST.CDS.2030, Clostridium_culturomicsense_CL_6.RAST.CDS.3181, Clostridium_culturomicsense_CL_6.RAST.CDS.3180, Clostridium_culturomicsense_CL_6.RAST.CDS.3178, Clostridium_culturomicsense_CL_6.RAST.CDS.3179, Clostridium_culturomicsense_CL_6.RAST.CDS.3182, Clostridium_culturomicsense_CL_6.RAST.CDS.1671, Clostridium_culturomicsense_CL_6.RAST.CDS.2859, Clostridium_culturomicsense_CL_6.RAST.CDS.1775, Clostridium_culturomicsense_CL_6.RAST.CDS.828, Clostridium_culturomicsense_CL_6.RAST.CDS.1593, Clostridium_culturomicsense_CL_6.RAST.CDS.7, Clostridium_culturomicsense_CL_6.RAST.CDS.3906, Clostridium_culturomicsense_CL_6.RAST.CDS.1065, Clostridium_culturomicsense_CL_6.RAST.CDS.2594, Clostridium_culturomicsense_CL_6.RAST.CDS.2593, Clostridium_culturomicsense_CL_6.RAST.CDS.6, Clostridium_culturomicsense_CL_6.RAST.CDS.903, Clostridium_culturomicsense_CL_6.RAST.CDS.3610, Clostridium_culturomicsense_CL_6.RAST.CDS.1774, Clostridium_culturomicsense_CL_6.RAST.CDS.3575

Subsystem: Glycine, serine, alanine, and threonine metabolism